sulfolactate degradation III in an organism or community that the file does not name
Subsystem of BP (cumbof/muODE), a genome-scale metabolic model of an organism or community that the file does not name. It holds 7 reactions and 2 genes.

1. L-Aspartate:2-oxoglutarate aminotransferase (rxn00260_c0), EC 2.6.1.1, 2.6.1.57, 2.6.1.27
   2-Oxoglutarate + L-Aspartate <-> L-Glutamate + Oxaloacetate  (cytosol)
   Genes: ABXX02000001_1_366 or ABXX02000001_1_416

2. L-Phenylalanine:2-oxoglutarate aminotransferase (rxn00493_c0), EC 2.6.1.1, 2.6.1.57, 2.6.1.27
   2-Oxoglutarate + L-Phenylalanine <-> L-Glutamate + Phenylpyruvate  (cytosol)
   Genes: ABXX02000001_1_366 or ABXX02000001_1_416

3. L-Tyrosine:2-oxoglutarate aminotransferase (rxn00527_c0), EC 2.6.1.1, 2.6.1.57, 2.6.1.27
   2-Oxoglutarate + L-Tyrosine <-> L-Glutamate + p-hydroxyphenylpyruvate  (cytosol)
   Genes: ABXX02000001_1_366 or ABXX02000001_1_416

4. L-Cysteine:2-oxoglutarate aminotransferase (rxn00647_c0), EC 2.6.1.1, 2.6.1.57, 2.6.1.27
   2-Oxoglutarate + L-Cysteine <-> L-Glutamate + Mercaptopyruvate  (cytosol)
   Genes: ABXX02000001_1_366 or ABXX02000001_1_416

5. L-Cysteate:2-oxoglutarate aminotransferase (rxn01757_c0), EC 2.6.1.1, 2.6.1.57, 2.6.1.27
   2-Oxoglutarate + L-Cysteate <-> L-Glutamate + 3-Sulfopyruvate  (cytosol)
   Genes: ABXX02000001_1_366 or ABXX02000001_1_416

6. 3-Sulfino-L-alanine:2-oxoglutarate aminotransferase (rxn01906_c0), EC 2.6.1.1, 2.6.1.57, 2.6.1.27
   2-Oxoglutarate + 3-Sulfinoalanine <-> L-Glutamate + 3-Sulfinopyruvate  (cytosol)
   Genes: ABXX02000001_1_366 or ABXX02000001_1_416

7. L-erythro-4-Hydroxyglutamate:2-oxoglutarate aminotransferase (rxn15507_c0), EC 2.6.1.1, 2.6.1.57, 2.6.1.27
   2-Oxoglutarate + (2S,4R)-2-amino-4-hydroxypentanedioate <-> L-Glutamate + (2R)-2-hydroxy-4-oxopentanedioate  (cytosol)
   Genes: ABXX02000001_1_366 or ABXX02000001_1_416

Genes: ABXX02000001_1_366, ABXX02000001_1_416